blankName (saracardoso/Metabolic_Models): Bile acid biosynthesis (part 2 of 2)
Organism: Homo sapiens
230 reactions and 97 genes.

reaction | equation | compartment | EC | gene rule | PMID
MAR01693 | 3alpha,7alpha-dihydroxy-5beta-cholestan-26-al + NADPH + O2 => 3alpha,7alpha-dihydroxy-5beta-cholestanate + H2O + NADP+ | mitochondria | 1.14.13.15 | CYP27A1 | 1708392, 9660774 Closed in the default model.
MAR02891: RE1807M | 3alpha,7alpha-dihydroxy-5beta-cholestan-26-al + H2O + NADP+ => 3alpha,7alpha-dihydroxy-5beta-cholestanate + 2 H+ + NADPH | mitochondria | 1.14.13.67 | CYP27A1 | 9660774 Closed in the default model.
MAR01567: 5-Beta-Cytochrome P450, Family 27, Subfamily A, Polypeptide 1 | 5beta-cholestane-3alpha,7alpha,26-triol + H+ + NADPH + O2 => 3alpha,7alpha-dihydroxy-5beta-cholestan-26-al + 2 H2O + NADP+ | mitochondria | 1.14.13.15 | CYP27A1 | - Closed in the default model.
MAR02885: RE1804M | 5beta-cholestane-3alpha,7alpha,26-triol + NAD+ => 3alpha,7alpha-dihydroxy-5beta-cholestan-26-al + H+ + NADH | mitochondria | 1.5.3.11 | CYP27A1 | 9660774 Closed in the default model.
MAR01687 | 5beta-cholestane-3alpha,7alpha-diol + H+ + NADPH + O2 => 5beta-cholestane-3alpha,7alpha,27-triol + H2O + NADP+ | mitochondria | 1.14.15.15 | CYP27A1 | 11454857 Closed in the default model.
MAR01689 | 5beta-cholestane-3alpha,7alpha,27-triol + NAD+ => 3alpha,7alpha-dihydroxy-5beta-cholestan-27-al + H+ + NADH | mitochondria | 1.14.15.15 | CYP27A1 | 9660774 Closed in the default model.
MAR01691 | 3alpha,7alpha-dihydroxy-5beta-cholestan-27-al + H2O + NADP+ => 3alpha,7alpha-dihydroxy-5beta-cholestanate + 2 H+ + NADPH | mitochondria | 1.14.13.15 | CYP27A1 | 9660774 Closed in the default model.
MAR01699 | 3alpha,7alpha-dihydroxy-5beta-cholestanate + ATP + CoA => 25(R)DHCA-CoA + AMP + PPi | endoplasmic reticulum | 6.2.1.28, 6.2.1.7 | SLC27A5 or SLC27A2 | 10198260, 12543708, 3183523 Closed in the default model.
MAR01700 | 3alpha,7alpha-dihydroxy-5beta-cholestanate + ATP + CoA => 25(R)DHCA-CoA + AMP + PPi | peroxisome | 6.2.1.28, 6.2.1.7 | SLC27A5 or SLC27A2 | 10198260, 12543708, 3183523 Closed in the default model.
MAR01703 | 25(R)DHCA-CoA => 25(S)DHCA-CoA | peroxisome | 5.1.99.4 | AMACR | 7649182, 11060344, 10655068 Closed in the default model.
MAR01704 | 25(S)DHCA-CoA + O2 => 3alpha,7alpha-dihydroxy-5beta-cholest-24-enoyl-CoA + H2O2 | peroxisome | 1.17.99.3 | ACOX2 | 8943006, 8387517 Closed in the default model.
MAR01706 | 3alpha,7alpha-dihydroxy-5beta-cholest-24-enoyl-CoA + H2O => (24R,25R)3alpha,7alpha,24-trihydroxy-5beta-cholestanoyl-CoA | peroxisome | 4.2.1.107 | ACAA1 and EHHADH and HSD17B4 | 8902629
MAR01708 | (24R,25R)3alpha,7alpha,24-trihydroxy-5beta-cholestanoyl-CoA + NAD+ => 3alpha,7alpha-dihydroxy-24-oxo-5beta-cholestanoyl coa + H+ + NADH | peroxisome | 4.2.1.107 | ACAA1 and EHHADH and HSD17B4 | 8902629
MAR01710 | 3alpha,7alpha-dihydroxy-24-oxo-5beta-cholestanoyl coa + CoA => chenodeoxycholoyl-CoA + propanoyl-CoA | peroxisome | 2.3.1.176, 2.3.1.154 | ACAA1 or SCP2 or MYO5B | 1703300, 10706581
MAR01720 | chenodeoxycholoyl-CoA + taurine => CoA + taurochenodeoxycholate | peroxisome | 2.3.1.65 | BAAT | 12810727, 6884990
MAR00085: Bile Acid Coenzyme A: Amino Acid N-Acyltransferase | chenodeoxycholoyl-CoA + glycine => CoA + glycochenodeoxycholate | peroxisome | 2.3.1.65 | BAAT | - Closed in the default model.
MAR01456: Hydroxysteroid (17-Beta) Dehydrogenase 4 | (24R,25R)3alpha,7alpha,24-trihydroxy-5beta-cholestanoyl-CoA + 2 H+ + 2 NADPH + O2 => 3alpha,7alpha-dihydroxy-5beta-cholest-24-enoyl-CoA + 3 H2O + 2 NADP+ | peroxisome | - | HSD17B4 | -
MAR00059: Acyl-Coenzyme A Oxidase 2, Branched Chain | 3alpha,7alpha-dihydroxy-5beta-cholest-24-enoyl-CoA + FADH2 + 0.5 O2 => (24R,25R)3alpha,7alpha,24-trihydroxy-5beta-cholestanoyl-CoA + FAD | peroxisome | 1.3.3.6 | ACOX2 | 11181649 Closed in the default model.
MAR01711: Peroxisomal Thiolase 2 | 7 3alpha,7alpha-dihydroxy-5beta-cholest-24-enoyl-CoA + 3 CO2 + 8 CoA + 2 H2O => 8 propanoyl-CoA + 7 Chenodeoxyglycocholoyl Coenzyme A | peroxisome | 2.7.7.4 | SCP2 | 1703300
MAR00084: Bile Acid Coenzyme A: Amino Acid N-Acyltransferase | glycine + Chenodeoxyglycocholoyl Coenzyme A => CoA + glycochenodeoxycholate | peroxisome | 2.3.1.65 | BAAT | -
MAR00069: Alpha-Methylacyl Coenzyme A Racemase (Reductase) | 25(R)DHCA-CoA + 0.5 O2 => 3alpha,7alpha-dihydroxy-5beta-cholest-24-enoyl-CoA + H2O | peroxisome | 5.1.99.4 | AMACR | -
MAR02953: Propionyl Coenzyme A C2-Trimethyltridecanoyltransferase | 25(R)DHCA-CoA + CoA + O2 => chenodeoxycholoyl-CoA + H2O + propanoyl-CoA | peroxisome | 2.3.1.154 | SCP2 | 10706581
MAR01727 | AMP + chenodeoxycholoyl-CoA + PPi <=> ATP + chenodiol + CoA | endoplasmic reticulum | 6.2.1.7 | SLC27A5 or SLC27A2 | 10749848, 10884298, 15026425, 438652, 6173037
MAR01735 | cholesterol + H+ + NADPH + O2 => 24-hydroxycholesterol + H2O + NADP+ | cytosol | 1.14.13.98 | CYP46A1 | 14640697, 10377398
MAR01737 | 24-hydroxycholesterol + H+ + NADPH + O2 => cholest-5-ene-3beta,7alpha,24(S)-triol + H2O + NADP+ | cytosol | 1.14.13.99 | CYP39A1 | 10748047 Closed in the default model.
MAR01738 | cholest-5-ene-3beta,7alpha,24(S)-triol + NAD+ => 4-cholesten-7alpha,24(S)-diol-3-one + H+ + NADH | cytosol | 1.1.1.181 | HSD3B7 | 12679481, 11067870 Closed in the default model.
MAR01739 | 4-cholesten-7alpha,24(S)-diol-3-one + H+ + NADPH + O2 => 4-cholesten-7alpha,12alpha,24(S)-triol-3-one + H2O + NADP+ | cytosol | 1.14.13.95 | CYP8B1 | 10051404 Closed in the default model.
MAR01740 | 4-cholesten-7alpha,12alpha,24(S)-triol-3-one + H+ + NADPH => 5beta-cholestan-7alpha,12alpha,24(S)-triol-3-one + NADP+ | cytosol | 1.3.1.3 | AKR1D1 | 7508385 Closed in the default model.
MAR01742 | 5beta-cholestan-7alpha,12alpha,24(S)-triol-3-one + H+ + NADPH => 5beta-cholestan-3alpha,7alpha,12alpha,24(S)-tetrol + NADP+ | cytosol | 1.1.1.50 | AKR1C4 | 11158055 Closed in the default model.
MAR01741 | 4-cholesten-7alpha,24(S)-diol-3-one + H+ + NADPH => 5beta-cholestan-7alpha,24(S)-diol-3-one + NADP+ | cytosol | 1.3.1.3 | AKR1D1 | 7508385 Closed in the default model.
MAR01743 | 5beta-cholestan-7alpha,24(S)-diol-3-one + H+ + NADPH => 5beta-cholestan-3alpha,7alpha,24(S)-triol + NADP+ | cytosol | 1.1.1.50 | AKR1C4 | 11158055 Closed in the default model.
MAR01746 | 5beta-cholestan-3alpha,7alpha,12alpha,24(S)-tetrol + H+ + NADPH + O2 => 5beta-cholestan-3alpha,7alpha,12alpha,24(S),27-pentol + H2O + NADP+ | mitochondria | 1.14.13.15 | CYP27A1 | 1708392, 2019602, 9660774 Closed in the default model.
MAR01748 | 5beta-cholestan-3alpha,7alpha,12alpha,24(S),27-pentol + H+ + NADPH + O2 => 3alpha,7alpha,12alpha,24(S)-tetrahydroxy-5beta-cholestan-27-al + 2 H2O + NADP+ | mitochondria | 1.14.13.15 | CYP27A1 | 1708392, 9660774 Closed in the default model.
MAR01750 | 3alpha,7alpha,12alpha,24(S)-tetrahydroxy-5beta-cholestan-27-al + NADPH + O2 => H2O + NADP+ + tetraHCA | mitochondria | 1.14.13.15 | CYP27A1 | 1708392, 9660774 Closed in the default model.
MAR01747 | 5beta-cholestan-3alpha,7alpha,24(S)-triol + H+ + NADPH + O2 => 5beta-cholestan-3alpha,7alpha,24(S),27-tetrol + H2O + NADP+ | mitochondria | 1.14.13.15 | CYP27A1 | 1708392, 2019602, 9660774 Closed in the default model.
MAR01749 | 5beta-cholestan-3alpha,7alpha,24(S),27-tetrol + H+ + NADPH + O2 => 3alpha,7alpha,24(S)-trihydroxy-5beta-cholestan-27-al + 2 H2O + NADP+ | mitochondria | 1.14.13.15 | CYP27A1 | 1708392, 9660774 Closed in the default model.
MAR01751 | 3alpha,7alpha,24(S)-trihydroxy-5beta-cholestan-27-al + NADPH + O2 => 3,7,24THCA + H2O + NADP+ | mitochondria | 1.14.13.15 | CYP27A1 | 1708392, 9660774 Closed in the default model.
MAR01754 | ATP + CoA + tetraHCA => 25(R)TetraHCA-CoA + AMP + PPi | cytosol | 6.2.1.7 | SLC27A5 or SLC27A2 | 10479480, 10749848, 11980911 Closed in the default model.
MAR01756 | 3,7,24THCA + ATP + CoA => 3,7,24THCA-CoA + AMP + PPi | cytosol | 6.2.1.7 | SLC27A5 or SLC27A2 | 10479480, 10749848, 11980911 Closed in the default model.
MAR01760 | 25(R)TetraHCA-CoA => (24R,25R)3alpha,7alpha,12alpha,24-tetrahydroxy-5beta-cholestanoyl-CoA | peroxisome | 5.1.99.4 | AMACR | 7649182, 11060344, 10655068 Closed in the default model.
MAR01761 | 3,7,24THCA-CoA => (24R,25R)3alpha,7alpha,24-trihydroxy-5beta-cholestanoyl-CoA | peroxisome | 5.1.99.4 | AMACR | 7649182, 11060344, 10655068 Closed in the default model.
MAR01762 | cholesterol + H+ + NADPH + O2 => 27-hydroxycholesterol + H2O + NADP+ | mitochondria | 1.14.13.15 | CYP27A1 | 1708392 Closed in the default model.
MAR01765 | 27-hydroxycholesterol + H+ + NADPH + O2 => cholest-5-ene-3beta,7alpha,27-triol + H2O + NADP+ | cytosol | 1.14.13.100 | CYP7B1 | 10588945 Closed in the default model.
MAR01766 | cholest-5-ene-3beta,7alpha,27-triol + NAD+ => 4-cholesten-7alpha,27-diol-3-one + H+ + NADH | cytosol | 1.1.1.181 | HSD3B7 | 12679481, 11067870 Closed in the default model.
MAR01767 | 4-cholesten-7alpha,27-diol-3-one + H+ + NADPH + O2 => 4-cholesten-7alpha,12alpha,27-triol-3-one + H2O + NADP+ | cytosol | 1.14.13.95 | CYP8B1 | 10051404 Closed in the default model.
MAR01768 | 4-cholesten-7alpha,12alpha,27-triol-3-one + H+ + NADPH => 5beta-cholestan-7alpha,12alpha,27-triol-3-one + NADP+ | cytosol | 1.3.1.3 | AKR1D1 | 7508385 Closed in the default model.
MAR01770 | 5beta-cholestan-7alpha,12alpha,27-triol-3-one + H+ + NADPH => 5beta-cholestane-3alpha,7alpha,12alpha,26-tetrol + NADP+ | cytosol | 1.1.1.50 | AKR1C4 | 11158055 Closed in the default model.
MAR01769 | 4-cholesten-7alpha,27-diol-3-one + H+ + NADPH => 5beta-cholestan-7alpha,27-diol-3-one + NADP+ | cytosol | 1.3.1.3 | AKR1D1 | 7508385 Closed in the default model.
MAR01771 | 5beta-cholestan-7alpha,27-diol-3-one + H+ + NADPH => 5beta-cholestane-3alpha,7alpha,26-triol + NADP+ | cytosol | 1.1.1.50 | AKR1C4 | 11158055 Closed in the default model.
MAR01776 | cholesterol + H+ + NADPH + O2 => 25-hydroxycholesterol + H2O + NADP+ | endoplasmic reticulum | 1.14.99.38 | CH25H | 9852097
MAR01777 | 25-hydroxycholesterol + H+ + NADPH + O2 => cholest-5-ene-3beta,7alpha,25-triol + H2O + NADP+ | endoplasmic reticulum | 1.14.13.100 | CYP7B1 | 10588945 Closed in the default model.
MAR02184: Cholest-5-Ene-3Beta, 7Alpha-Diol:NAD+ 3-Oxidoreductase Bile Acid Biosynthesis | 25-hydroxycholesterol + NADP+ => 7alpha-hydroxycholest-4-en-3-one + H+ + NADPH | endoplasmic reticulum | 1.1.1.181 | HSD3B7 | 12679481 Closed in the default model.
MAR01781 | cholesterol + H+ + NADPH + O2 => 20-hydroxycholesterol + H2O + NADP+ | endoplasmic reticulum | 1.14.99.38 | CH25H | 9852097 Closed in the default model.
MAR01783 | 20-hydroxycholesterol + NAD+ => 7alpha-hydroxycholest-4-en-3-one + H+ + NADH | endoplasmic reticulum | 1.1.1.145, 5.3.3.1 | HSD3B1 or HSD3B2 | 11067870, 11454857, 10599696, 1401999 Closed in the default model.
MAR01784 | cholesterol + H+ + NADPH + O2 => 26-hydroxycholesterol + H2O + NADP+ | mitochondria | 1.14.99.38 | CH25H | 9852097 Closed in the default model.
MAR03259: RE2814M | 26-hydroxycholesterol + NAD+ => H+ + NADH + 7alpha-hydroxycholest-4-en-3-one | mitochondria | 3.5.1.14 | - | - Closed in the default model.
MAR01785 | cholesterol + H+ + NADPH + O2 => 26-hydroxycholesterol + H2O + NADP+ | endoplasmic reticulum | 1.14.99.38 | CH25H | 9852097 Closed in the default model.
MAR01787 | 26-hydroxycholesterol + NAD+ => 7alpha-hydroxycholest-4-en-3-one + H+ + NADH | endoplasmic reticulum | - | - | - Closed in the default model.
MAR01574: Oxysterol 7Alpha-Hydroxylase | 26-hydroxycholesterol + H+ + NADPH + O2 => H2O + NADP+ + cholest-5-ene-3beta,7alpha,27-triol | endoplasmic reticulum | - | CYP7B1 | - Closed in the default model.
MAR01786 | cholesterol + H+ + NADPH + O2 => 26-hydroxycholesterol + H2O + NADP+ | cytosol | 1.14.99.38 | CH25H | 9852097
MAR01797 | 26-hydroxycholesterol + H+ + NADPH + O2 => cholest-5-ene-3beta,7alpha,27-triol + H2O + NADP+ | cytosol | 1.14.13.- | CYP2E1 or CYP27A1 | 11181760, 11067870, 11454857 Closed in the default model.
MAR01802 | 5beta-cholestan-3alpha,7alpha,12alpha-triol + H+ + NADPH + O2 => 5beta-cholestane-3alpha,7alpha,12alpha,27-tetraol + H2O + NADP+ | mitochondria | 1.14.13.- | CYP2E1 or CYP27A1 | 9660774, 9660774, 9210654 Closed in the default model.
MAR01810 | 5beta-cholestan-3alpha,7alpha,12alpha-triol + H+ + NADPH + O2 => 5beta-cholestane-3alpha,7alpha,12alpha,25-tetrol + H2O + NADP+ | endoplasmic reticulum | 1.14.13.67 | CYP3A4 | 11454857, 9931427, 10706592 Closed in the default model.
MAR01811 | 5beta-cholestane-3alpha,7alpha,12alpha,25-tetrol + H+ + NADPH + O2 => 5beta-cholestane-3alpha,7alpha,12alpha,24s,25-pentol + H2O + NADP+ | endoplasmic reticulum | 1.14.13.15 | CYP27A1 | 11454857 Closed in the default model.
MAR01813 | 3alpha,7alpha,12alpha,25-tetrahydroxy-5beta-cholestane-24-one + H+ + NADPH => 5beta-cholestane-3alpha,7alpha,12alpha,24s,25-pentol + NADP+ | endoplasmic reticulum | 1.1.1.- | HSD17B14 or HSD3B7 or DHRS2 or HTATIP2 or RDH10 or MDH1B or RDH12 or CBR4 or CTBP1 or RDH13 or BDH2 or HSD11B1L or SDR9C7 or SDR16C5 or HSD11B2 or SDR42E2 or SDR42E1 or WWOX or AKR1C1 or ADH5 or AKR1B10 or HSD17B11 or AKR1C4 or HSD17B8 or AKR1B15 or RDH14 | 9931427, 10706592 Closed in the default model.
MAR01831 | cholate + H2O + NADP+ => 3alpha,12alpha-dihydroxy-5beta-cholanate + H+ + NADPH + O2 | endoplasmic reticulum | 1.14.13.17 | CYP7A1 | 12393855, 11344576 Closed in the default model.
MAR01833 | 3alpha,12alpha-dihydroxy-5beta-cholanate + ATP + CoA => AMP + deoxycholoyl-CoA + PPi | endoplasmic reticulum | 6.2.1.7 | SLC27A5 or SLC27A2 | 6639941 Closed in the default model.
MAR12188: UDP-Glucuronosyltransferase (UGT) ER (deoxycholic acid) | 3alpha,12alpha-dihydroxy-5beta-cholanate + UDP-glucuronate => UDP + Deoxycholic acid-24glucuronide, CDA-24G | endoplasmic reticulum | 2.4.1.17 | UGT2B7 or UGT2A1 | 23756265, 21995321 Closed in the default model.
MAR12192: UDP-Glucuronosyltransferase (UGT) ER (deoxycholic acid) | 3alpha,12alpha-dihydroxy-5beta-cholanate + UDP-glucuronate => UDP + Deoxycholic acid-3glucuronide, CDA-3G | endoplasmic reticulum | 2.4.1.17 | UGT2B7 or UGT2A1 | 23756265, 21995321 Closed in the default model.
MAR01840 | H+ + lithocholate + NADPH + O2 => 3alpha,12alpha-dihydroxy-5beta-cholanate + H2O + NADP+ | endoplasmic reticulum | 1.14.13.95 | CYP8B1 | 11980911 Closed in the default model.
MAR01842 | AMP + H+ + PPi + taurolithocholate => ATP + lithocholate + taurine | peroxisome | 6.2.1.-, 2.3.1.65 | BAAT | 11980911, 11980911 Closed in the default model.
MAR01846 | glycolithocholate + PAPS => H+ + PAP + sulfoglycolithocholate | cytosol | 2.8.2.14 | SULT2A1 | -
MAR03908 | cysteine + O2 => 3-sulfinoalanine + 2 H+ | cytosol | 1.13.11.20 | CDO1 | 7524679
MAR03910 | 3-sulfinoalanine + 2 H+ => CO2 + hypotaurine | cytosol | 4.1.1.15, 4.1.1.29 | GAD1 or GAD2 or CSAD | 1516767, 6128735, 6956856 Closed in the default model.
MAR08063 | 2 3-sulfinoalanine + 2 H+ + O2 => 2 L-cysteate | cytosol | - | - | -
MAR08065 | H+ + L-cysteate => CO2 + taurine | cytosol | 4.1.1.15, 4.1.1.29 | GAD1 or GAD2 or CSAD | - Closed in the default model.
MAR04679 | cysteamine + O2 => H+ + hypotaurine | cytosol | 1.13.11.19 | ADO | 17153586, 17581819, 3657558
MAR08064 | 2 3-sulfinoalanine + 2 H+ + O2 => 2 L-cysteate | mitochondria | - | - | -
MAR01571: Cytochrome P450, Family 46, Subfamily A, Polypeptide 1 | cholesterol + H+ + NADPH + O2 => H2O + NADP+ + 24-hydroxycholesterol | endoplasmic reticulum | - | CYP46A1 | - Closed in the default model.
MAR01569: Oxysterol 7-Alpha-Hydroxylase | H+ + NADPH + O2 + 24-hydroxycholesterol => H2O + NADP+ + cholest-5-ene-3beta,7alpha,24(S)-triol | endoplasmic reticulum | 1.14.13.15 | CYP39A1 | - Closed in the default model.
MAR02881: Steroid Delta-Isomerase | NAD+ + 20-hydroxycholesterol => H+ + NADH + 7alpha-hydroxycholest-4-en-3-one | mitochondria | 5.3.3.1 | HSD3B1 or HSD3B2 | 10599696, 11067870, 11454857, 1401999 Closed in the default model.
MAR02895: 3Alpha-Hydroxysteroid 3-Dehydrogenase (Si-Specific) | 5beta-cholestane-3alpha,7alpha-diol + 2 NADP+ => 2 H+ + 2 NADPH + 7alpha-hydroxycholest-4-en-3-one | mitochondria | 1.1.1.50 | - | 11454857 Closed in the default model.
MAR10448: Formation of 7-Ketolithocholate | H+ + NADPH + O2 + Chenodeoxycholate => 2 H2O + NADP+ + 7-Ketolithocholate | cytosol | - | - | 11344576, 6631218
MAR10449: Formation of Ursodeoxycholate | H+ + NADPH + 7-Ketolithocholate => NADP+ + ursodeoxycholate | cytosol | - | - | 11344576, 6631218
MAR10450: Formation of Ursodeoxycholyl Coa | ATP + CoA + ursodeoxycholate => AMP + PPi + Ursodeoxycholyl Coenzyme A | cytosol | - | - | 11344576, 6631218 Closed in the default model.
MAR12305: Ursodeoxycholic acid sulfotransferase | PAPS + ursodeoxycholate => H+ + PAP + Ursodeoxycholic acid 3-sulfate | cytosol | 2.8.2.14 | SULT2A1 | 16949895, 19131563, 25210150
MAR10128 | ATP + CoA + ursodeoxycholate => AMP + PPi + ursodeoxycholoyl-CoA | cytosol | - | - | -
MAR10129 | H2O + ursodeoxycholoyl-CoA => CoA + H+ + ursodeoxycholate | cytosol | - | - | - Closed in the default model.
MAR12146: 3-dehydro-chenodehydroxycholic acid formation | H+ + NADPH + O2 + Chenodeoxycholate => 2 H2O + NADP+ + 3-Dehydrochenodeoxychollyc acid; 7oxo-3alpha-hydroxy-5beta-cholan-24-oic acid | cytosol | 1.14.13.97 | CYP3A4 | 15708356, 17263554 Closed in the default model.
MAR12168: UDP-Glucuronosyltransferase (UGT) (cholic acid) | cholate + UDP-glucuronate => UDP + Cholic acid-24glucuronide, CA-24G | endoplasmic reticulum | 2.4.1.17 | UGT2A1 | 10529008, 8244999, 21995321, 23756265 Closed in the default model.
MAR12174: UDP-Glucuronosyltransferase (UGT) cytosolic (chenodeoxycholic acid) | UDP-glucuronate + Chenodeoxycholate => UDP + Chenodeoxycholic acid-24glucuronide, CDCA-24G | cytosol | 2.4.1.17 | UGT2A3 or UGT2A1 or UGT1A3 | 17058234, 23756265, 25210150 Closed in the default model.
MAR12175: UDP-Glucuronosyltransferase (UGT) (chenodeoxycholic acid) | UDP-glucuronate + Chenodeoxycholate => UDP + Chenodeoxycholic acid-24glucuronide, CDCA-24G | endoplasmic reticulum | 2.4.1.17 | UGT2A3 or UGT2A1 or UGT1A3 | 17058234, 23756265, 25210150 Closed in the default model.
MAR12178: UDP-Glucuronosyltransferase (UGT) cytosolic (chenodeoxycholic acid) | UDP-glucuronate + Chenodeoxycholate => UDP + Chenodeoxycholic acid-3glucuronide, CDCA-3G | cytosol | 2.4.1.17 | UGT2A3 or UGT2B7 or UGT2A1 | 17058234, 23756265, 25210150, 16749861, 10529008 Closed in the default model.
MAR12179: UDP-Glucuronosyltransferase (UGT) ER (chenodeoxycholic acid) | UDP-glucuronate + Chenodeoxycholate => UDP + Chenodeoxycholic acid-3glucuronide, CDCA-3G | endoplasmic reticulum | 2.4.1.17 | UGT2A3 or UGT2B7 or UGT2A1 | 17058234, 23756265, 25210150, 16749861, 10529008 Closed in the default model.
MAR12183: Chenodeoxycholic acid 6alpha-hydroxylase | H+ + NADPH + O2 + Chenodeoxycholate => H2O + NADP+ + Hyocholic acid; gamma-Muricholate | cytosol | 1.14.13.97 | CYP3A4 | 10216279, 17263554 Closed in the default model.
MAR12246: UDP-Glucuronosyltransferase (UGT) cytosolic (hyocholic acid) | UDP-glucuronate + Hyocholic acid; gamma-Muricholate => UDP + Hyocholic acid-24glucuronide, HCA-24G | cytosol | 2.4.1.17 | UGT2A3 or UGT2B7 or UGT2A1 | 10529008, 8244999, 21995321, 23756265 Closed in the default model.
MAR12250: UDP-Glucuronosyltransferase (UGT) cytosolic (hyocholic acid) | UDP-glucuronate + Hyocholic acid; gamma-Muricholate => UDP + Hyocholic acid-6glucuronide, HCA-6G | cytosol | 2.4.1.17 | UGT2B4 or UGT2B7 | 10529008, 8244999, 23756265 Closed in the default model.
MAR12247: UDP-Glucuronosyltransferase (UGT) (hyocholic acid) | UDP-glucuronate + Hyocholic acid; gamma-Muricholate => UDP + Hyocholic acid-24glucuronide, HCA-24G | endoplasmic reticulum | 2.4.1.17 | UGT2A3 or UGT2B7 or UGT2A1 | 10529008, 8244999, 21995321, 23756265 Closed in the default model.
MAR12251: UDP-Glucuronosyltransferase (UGT) ER (hyocholic acid) | UDP-glucuronate + Hyocholic acid; gamma-Muricholate => UDP + Hyocholic acid-6glucuronide, HCA-6G | endoplasmic reticulum | 2.4.1.17 | UGT2B4 or UGT2B7 | 10529008, 8244999, 23756265 Closed in the default model.
MAR12255: UDP-Glucuronosyltransferase (UGT) (hyodeoxycholic acid) | UDP-glucuronate + hyodeoxycholate => H+ + UDP + Hyodeoxycholic acid-24glucuronide, HDCA-24G | endoplasmic reticulum | 2.4.1.17 | UGT2A3 or UGT2A1 or UGT1A3 | 10529008, 8244999, 21995321, 23756265 Closed in the default model.
MAR12259: UDP-Glucuronosyltransferase (UGT) ER (hyodeoxycholic acid) | UDP-glucuronate + hyodeoxycholate => H+ + UDP + Hyodeoxycholic acid-6glucuronide, HDCA-6G | endoplasmic reticulum | 2.4.1.17 | UGT2A3 or UGT2B4 or UGT2B7 or UGT2A1 | 10529008, 8244999, 23756265 Closed in the default model.
MAR12273: UDP-Glucuronosyltransferase (UGT) ER (lithocholic acid) | lithocholate + UDP-glucuronate => UDP + Lithocholic acid-24glucuronide, CDCA-24G | endoplasmic reticulum | 2.4.1.17 | UGT2A3 or UGT2B7 or UGT2A1 or UGT1A3 | 17058234, 23756265, 25210150 Closed in the default model.
MAR12277: UDP-Glucuronosyltransferase (UGT) ER (lithocholic acid) | lithocholate + UDP-glucuronate => UDP + Lithocholic acid-3glucuronide, CDCA-3G | endoplasmic reticulum | 2.4.1.17 | UGT2A3 or UGT2B7 or UGT2A1 | 17058234, 23756265, 25210150, 16749861, 10529008, 21995321 Closed in the default model.
MAR12293: Taurodeoxycholic acid sulfotransferase | PAPS + taurodeoxycholate => H+ + PAP + Taurodeoxycholic acid 3-sulfate | cytosol | 2.8.2.14 | SULT2A1 | 16949895, 19131563, 25210150 Closed in the default model.
MAR10080 | ATP + CoA + alpha-muricholic acid => AMP + PPi + alpha-muricholoyl-CoA | cytosol | - | - | 17404808, 19498215 Closed in the default model.
MAR10092 | H2O + alpha-muricholoyl-CoA => CoA + H+ + alpha-muricholic acid | cytosol | - | - | 12810727, 6884990 Closed in the default model.
MAR10094 | ATP + CoA + beta-muricholic acid => AMP + PPi + beta-muricholoyl-CoA | cytosol | 6.2.1.7 | - | 12810727, 6884990 Closed in the default model.
MAR10095 | H2O + beta-muricholoyl-CoA => CoA + H+ + beta-muricholic acid | cytosol | - | - | 12810727, 6884990 Closed in the default model.
MAR10097 | ATP + CoA + omega-muricholic acid => AMP + PPi + omega-muricholoyl-CoA | cytosol | 6.2.1.7 | - | 12810727, 6884990 Closed in the default model.
MAR10098 | H2O + omega-muricholoyl-CoA => CoA + H+ + omega-muricholic acid | cytosol | - | - | 12810727, 6884990 Closed in the default model.
MAR10105 | ATP + CoA + hyocholic acid => AMP + PPi + hyocholoyl-CoA | cytosol | 6.2.1.7 | - | 12810727, 6884990 Closed in the default model.
MAR10106 | H2O + hyocholoyl-CoA => CoA + H+ + hyocholic acid | cytosol | - | - | 12810727, 6884990 Closed in the default model.
MAR10111 | ATP + CoA + dehydrocholic acid => AMP + PPi + dehydrocholoyl-CoA | cytosol | 6.2.1.7 | - | 12810727, 6884990 Closed in the default model.
MAR10112 | H2O + dehydrocholoyl-CoA => CoA + H+ + dehydrocholic acid | cytosol | - | - | 12810727, 6884990 Closed in the default model.